One subsystem of SRR9220613.asm1 (Gibbons-Lab/2021_microbiome_course_data), a genome-scale metabolic model of an organism or community that the file does not name: 3 reactions and 1 gene.
The model file names no subsystems; reactions are grouped by the subsystem or pathway that their identifiers have in BiGG, VMH, KEGG or MetaCyc, so a group may be only a fragment of its pathway.

- 2-Aminoethylphosphonate + Pyruvate ⇌ L-Alanine + Phosphonoacetaldehyde + H+ in the cytosol. 2 aminoethylphosphonate pyruvate transaminase, no gene assigned.
- NADH + O2 + Phosphonoacetaldehyde ⇌ H2O + NAD+ + Phosphonoacetate in the cytosol. Phosphonoaldehyde dehydrogenase   NADH, no gene assigned.
- H2O + Phosphonoacetate → Acetate + Phosphate in the cytosol. Phosphonoacetate hydrolase, encoded by k141_30_114.

Subsystem: Phosphonate and phosphinate metabolism